A KEGG organism pathway
Organism: Streptococcus pyogenes MGAS5005 (serotype M1) (Prokaryotes > Bacteria > Bacilli > Streptococcus) (part 2 of 4)
Derived from the reference map by orthology, which does not show that the pathway is active here.

Reaction sequence 18 (genes listed for only part of it):
(1) GTP <=> Formamidopyrimidine nucleoside triphosphate. GTP + H2O <=> Formamidopyrimidine nucleoside triphosphate (R00428, EC 3.5.4.16). Catalysed by GTP cyclohydrolase IA: folE (M5005_Spy0821).
(2) Formamidopyrimidine nucleoside triphosphate <=> 2,5-Diaminopyrimidine nucleoside triphosphate. Formamidopyrimidine nucleoside triphosphate + H2O <=> 2,5-Diaminopyrimidine nucleoside triphosphate + Formate (R05046, EC 3.5.4.16). Catalysed by GTP cyclohydrolase IA: folE.
(3) 2,5-Diaminopyrimidine nucleoside triphosphate <=> 2,5-Diamino-6-(5'-triphosphoryl-3',4'-trihydroxy-2'-oxopentyl)-amino-4-oxopyrimidine (R05048, EC 3.5.4.16). Catalysed by GTP cyclohydrolase IA: folE.
(4) 2,5-Diamino-6-(5'-triphosphoryl-3',4'-trihydroxy-2'-oxopentyl)-amino-4-oxopyrimidine <=> 7,8-Dihydroneopterin 3'-triphosphate. 7,8-Dihydroneopterin 3'-triphosphate + H2O <=> 2,5-Diamino-6-(5'-triphosphoryl-3',4'-trihydroxy-2'-oxopentyl)-amino-4-oxopyrimidine (R04639, EC 3.5.4.16). Catalysed by GTP cyclohydrolase IA: folE.
(5) 7,8-Dihydroneopterin 3'-triphosphate <=> Dihydroneopterin phosphate. Reaction R04638. No gene is listed for this step.
(6) Dihydroneopterin phosphate <=> 7,8-Dihydroneopterin. Reaction R04621. No gene is listed for this step.
(7) 7,8-Dihydroneopterin <=> 6-(Hydroxymethyl)-7,8-dihydropterin. 7,8-Dihydroneopterin <=> Glycolaldehyde + 6-(Hydroxymethyl)-7,8-dihydropterin (R03504, EC 4.1.2.25). Catalysed by 7,8-dihydroneopterin aldolase/epimerase/oxygenase: folQ (M5005_Spy0823).
(8) 6-(Hydroxymethyl)-7,8-dihydropterin <=> 6-Hydroxymethyl-7,8-dihydropterin diphosphate. ATP + 6-(Hydroxymethyl)-7,8-dihydropterin <=> AMP + 6-Hydroxymethyl-7,8-dihydropterin diphosphate (R03503, EC 2.7.6.3). Catalysed by 2-amino-4-hydroxy-6-hydroxymethyldihydropteridine diphosphokinase: folK (M5005_Spy0824).
(9) From the product of step 7: 6-(Hydroxymethyl)-7,8-dihydropterin <=> Dihydropteroate. 6-(Hydroxymethyl)-7,8-dihydropterin + 4-Aminobenzoate <=> Dihydropteroate + H2O (R03066, EC 2.5.1.15). Catalysed by dihydropteroate synthase: folP (M5005_Spy0822).
(10) From the product of step 8: 6-Hydroxymethyl-7,8-dihydropterin diphosphate <=> Dihydropteroate. 6-Hydroxymethyl-7,8-dihydropterin diphosphate + 4-Aminobenzoate <=> Diphosphate + Dihydropteroate (R03067, EC 2.5.1.15). Catalysed by dihydropteroate synthase: folP.
(11) Dihydropteroate <=> Dihydrofolate. ATP + Dihydropteroate + L-Glutamate <=> ADP + Orthophosphate + Dihydrofolate (R02237, EC 6.3.2.12, 6.3.2.17). Catalysed by dihydrofolate synthase / folylpolyglutamate synthase: folC.2 (M5005_Spy0628), folC.1 (M5005_Spy0820).
(12) Dihydrofolate <=> Tetrahydrofolate. Tetrahydrofolate + NAD+ <=> Dihydrofolate + NADH + H+ (R00936, EC 1.5.1.3). Catalysed by dihydrofolate reductase: dyr (M5005_Spy0689). Alternatively: Tetrahydrofolate + NADP+ <=> Dihydrofolate + NADPH + H+ (R00939, EC 1.5.1.3). Catalysed by dihydrofolate reductase: dyr.

Reaction sequence 19:
(1) L-Glutamine <=> Carbamoyl phosphate. 2 ATP + L-Glutamine + HCO3- + H2O <=> 2 ADP + Orthophosphate + L-Glutamate + Carbamoyl phosphate (R00575, EC 6.3.5.5). Catalysed by carbamoyl-phosphate synthase large subunit: carB (M5005_Spy0643); carbamoyl-phosphate synthase small subunit: carA (M5005_Spy0642).
(2) Carbamoyl phosphate <=> N-Carbamoyl-L-aspartate. Carbamoyl phosphate + L-Aspartate <=> Orthophosphate + N-Carbamoyl-L-aspartate (R01397, EC 2.1.3.2). Catalysed by aspartate carbamoyltransferase catalytic subunit: pyrB (M5005_Spy0641).
(3) N-Carbamoyl-L-aspartate <=> (S)-Dihydroorotate. (S)-Dihydroorotate + H2O <=> N-Carbamoyl-L-aspartate (R01993, EC 3.5.2.3). Catalysed by dihydroorotase: pyrC (M5005_Spy0709).
(4) (S)-Dihydroorotate <=> Orotate. (S)-Dihydroorotate + Fumarate <=> Orotate + Succinate (R01867, EC 1.3.98.1). Catalysed by dihydroorotate dehydrogenase (fumarate): pyrD (M5005_Spy1165).
(5) Orotate + 5-Phospho-alpha-D-ribose 1-diphosphate <=> Orotidine 5'-phosphate. Orotidine 5'-phosphate + Diphosphate <=> Orotate + 5-Phospho-alpha-D-ribose 1-diphosphate (R01870, EC 2.4.2.10). Catalysed by orotate phosphoribosyltransferase: pyrE (M5005_Spy0704).
(6) Orotidine 5'-phosphate <=> UMP. Orotidine 5'-phosphate <=> UMP + CO2 (R00965, EC 4.1.1.23). Catalysed by orotidine-5'-phosphate decarboxylase: pyrF (M5005_Spy0703).

Reaction sequence 20 (genes listed for only part of it):
(1) Acetyl-CoA <=> Acetoacetyl-CoA. 2 Acetyl-CoA <=> CoA + Acetoacetyl-CoA (R00238, EC 2.3.1.9). Catalysed by acetyl-CoA C-acetyltransferase: M5005_Spy0119, M5005_Spy0432, atoB (M5005_Spy1344).
(2) Acetoacetyl-CoA + Acetyl-CoA <=> (S)-3-Hydroxy-3-methylglutaryl-CoA. (S)-3-Hydroxy-3-methylglutaryl-CoA + CoA <=> Acetyl-CoA + H2O + Acetoacetyl-CoA (R01978, EC 2.3.3.10). Catalysed by hydroxymethylglutaryl-CoA synthase: mvaS.1 (M5005_Spy0687).
(3) (S)-3-Hydroxy-3-methylglutaryl-CoA <=> (R)-Mevalonate. Reaction R02082. No gene is listed for this step.
(4) (R)-Mevalonate <=> (R)-5-Phosphomevalonate. ATP + (R)-Mevalonate <=> ADP + (R)-5-Phosphomevalonate (R02245, EC 2.7.1.36). Catalysed by mevalonate kinase: mvaK1 (M5005_Spy0682).
(5) (R)-5-Phosphomevalonate <=> (R)-5-Diphosphomevalonate. ATP + (R)-5-Phosphomevalonate <=> ADP + (R)-5-Diphosphomevalonate (R03245, EC 2.7.4.2). Catalysed by phosphomevalonate kinase: mvaK2 (M5005_Spy0684).
(6) (R)-5-Diphosphomevalonate <=> Isopentenyl diphosphate. ATP + (R)-5-Diphosphomevalonate <=> ADP + Orthophosphate + Isopentenyl diphosphate + CO2 (R01121, EC 4.1.1.33). Catalysed by diphosphomevalonate decarboxylase: mvaD (M5005_Spy0683).
(7) Isopentenyl diphosphate <=> Dimethylallyl diphosphate (R01123, EC 5.3.3.2). Catalysed by isopentenyl-diphosphate Delta-isomerase: M5005_Spy0685.

Reaction sequence 21 (genes listed for only part of it):
(1) Malonyl-[acyl-carrier protein] <=> Malonyl-[acp] methyl ester. Reaction R09543. No gene is listed for this step.
(2) Malonyl-[acp] methyl ester <=> 3-Ketoglutaryl-[acp] methyl ester. Malonyl-[acp] methyl ester + Malonyl-[acyl-carrier protein] <=> 3-Ketoglutaryl-[acp] methyl ester + CO2 + Acyl-carrier protein (R10115, EC 2.3.1.179). Catalysed by 3-oxoacyl-[acyl-carrier-protein] synthase II: fabF.
(3) 3-Ketoglutaryl-[acp] methyl ester <=> 3-Hydroxyglutaryl-[acp] methyl ester. 3-Ketoglutaryl-[acp] methyl ester + NADPH + H+ <=> 3-Hydroxyglutaryl-[acp] methyl ester + NADP+ (R10116, EC 1.1.1.100). Catalysed by 3-oxoacyl-[acyl-carrier protein] reductase: M5005_Spy0359, M5005_Spy1490.
(4) 3-Hydroxyglutaryl-[acp] methyl ester <=> Enoylglutaryl-[acp] methyl ester. 3-Hydroxyglutaryl-[acp] methyl ester <=> Enoylglutaryl-[acp] methyl ester + H2O (R10117, EC 4.2.1.59). Catalysed by 3-hydroxyacyl-[acyl-carrier-protein] dehydratase: fabZ.
(5) Enoylglutaryl-[acp] methyl ester <=> Glutaryl-[acp] methyl ester. Reaction R10118. No gene is listed for this step.
(6) Glutaryl-[acp] methyl ester <=> 3-Ketopimeloyl-[acp] methyl ester. Glutaryl-[acp] methyl ester + Malonyl-[acyl-carrier protein] <=> 3-Ketopimeloyl-[acp] methyl ester + CO2 + Acyl-carrier protein (R10119, EC 2.3.1.179). Catalysed by 3-oxoacyl-[acyl-carrier-protein] synthase II: fabF.
(7) 3-Ketopimeloyl-[acp] methyl ester <=> 3-Hydroxypimeloyl-[acp] methyl ester. 3-Ketopimeloyl-[acp] methyl ester + NADPH + H+ <=> 3-Hydroxypimeloyl-[acp] methyl ester + NADP+ (R10120, EC 1.1.1.100). Catalysed by 3-oxoacyl-[acyl-carrier protein] reductase: M5005_Spy0359, M5005_Spy1490.
(8) 3-Hydroxypimeloyl-[acp] methyl ester <=> Enoylpimeloyl-[acp] methyl ester. 3-Hydroxypimeloyl-[acp] methyl ester <=> Enoylpimeloyl-[acp] methyl ester + H2O (R10121, EC 4.2.1.59). Catalysed by 3-hydroxyacyl-[acyl-carrier-protein] dehydratase: fabZ.
(9) Enoylpimeloyl-[acp] methyl ester <=> Pimeloyl-[acyl-carrier protein] methyl ester. Reaction R10122. No gene is listed for this step.
(10) Pimeloyl-[acyl-carrier protein] methyl ester <=> Pimeloyl-[acyl-carrier protein]. Reaction R09725. No gene is listed for this step.

Reaction sequence 22 (genes listed for only part of it):
(1) IMP <=> Xanthosine 5'-phosphate. IMP + NAD+ + H2O <=> Xanthosine 5'-phosphate + NADH + H+ (R01130, EC 1.1.1.205). Catalysed by IMP dehydrogenase: guaB (M5005_Spy1857).
(2) Xanthosine 5'-phosphate <=> GMP. ATP + Xanthosine 5'-phosphate + Ammonia <=> AMP + Diphosphate + GMP (R01230, EC 6.3.5.2). Catalysed by GMP synthase (glutamine-hydrolysing): guaA (M5005_Spy0919). Alternatively: ATP + Xanthosine 5'-phosphate + L-Glutamine + H2O <=> AMP + Diphosphate + GMP + L-Glutamate (R01231, EC 6.3.5.2). Catalysed by GMP synthase (glutamine-hydrolysing): guaA.
(3) GMP <=> GDP. ATP + GMP <=> ADP + GDP (R00332, EC 2.7.4.8). Catalysed by guanylate kinase: gmk (M5005_Spy1341).
(4) GDP <=> GTP. Reaction R00330. No gene is listed for this step.

Reaction sequence 23 (genes listed for only part of it):
(1) ADP <=> dADP. dADP + Thioredoxin disulfide + H2O <=> Thioredoxin + ADP (R02017, EC 1.17.4.1). Catalysed by ribonucleoside-diphosphate reductase alpha chain: nrdE.1 (M5005_Spy0349), nrdE.2 (M5005_Spy1123); ribonucleoside-diphosphate reductase beta chain: nrdF.1 (M5005_Spy0347), nrdF.2 (M5005_Spy1124).
(2) dADP <=> dATP. Reaction R01137. No gene is listed for this step.
(3) New starting compound: GDP <=> dGDP. dGDP + Thioredoxin disulfide + H2O <=> GDP + Thioredoxin (R02019, EC 1.17.4.1). Catalysed by ribonucleoside-diphosphate reductase alpha chain: nrdE.1, nrdE.2; ribonucleoside-diphosphate reductase beta chain: nrdF.1, nrdF.2.
(4) dGDP <=> dGTP. Reaction R01857. No gene is listed for this step.
(5) New starting compound: CDP <=> dCDP. dCDP + Thioredoxin disulfide + H2O <=> Thioredoxin + CDP (R02024, EC 1.17.4.1). Catalysed by ribonucleoside-diphosphate reductase alpha chain: nrdE.1, nrdE.2; ribonucleoside-diphosphate reductase beta chain: nrdF.1, nrdF.2.
(6) dCDP <=> dCTP. Reaction R02326. No gene is listed for this step.
(7) New starting compound: UDP <=> dUDP. dUDP + Thioredoxin disulfide + H2O <=> Thioredoxin + UDP (R02018, EC 1.17.4.1). Catalysed by ribonucleoside-diphosphate reductase alpha chain: nrdE.1, nrdE.2; ribonucleoside-diphosphate reductase beta chain: nrdF.1, nrdF.2.
(8) dUDP <=> dUTP. Reaction R02331. No gene is listed for this step.

Reaction sequence 24 (genes listed for only part of it):
(1) D-Gluconic acid <=> 2-Dehydro-3-deoxy-D-gluconate. Reaction R01538. No gene is listed for this step.
(2) 2-Dehydro-3-deoxy-D-gluconate <=> 2-Dehydro-3-deoxy-6-phospho-D-gluconate. ATP + 2-Dehydro-3-deoxy-D-gluconate <=> ADP + 2-Dehydro-3-deoxy-6-phospho-D-gluconate (R01541, EC 2.7.1.45). Catalysed by 2-dehydro-3-deoxygluconokinase: M5005_Spy0526.
(3) 2-Dehydro-3-deoxy-6-phospho-D-gluconate <=> D-Glyceraldehyde 3-phosphate + Pyruvate (R05605, EC 4.1.2.14). Catalysed by 2-dehydro-3-deoxyphosphogluconate aldolase / (4S)-4-hydroxy-2-oxoglutarate aldolase: kgdA (M5005_Spy0527).
(4) D-Glyceraldehyde 3-phosphate <=> 3-Phospho-D-glyceroyl phosphate. Reaction R01061 (plr), as in step 6 of reaction sequence 3.
(5) 3-Phospho-D-glyceroyl phosphate <=> 3-Phospho-D-glycerate. Reaction R01512 (pgk), as in step 7 of reaction sequence 3.

Reaction sequence 25 (genes listed for only part of it):
(1) UDP <=> dUDP. Reaction R02018 (nrdE.1, nrdE.2, nrdF.1, nrdF.2), as in step 7 of reaction sequence 23.
(2) dUDP <=> dUTP. Reaction R02331. No gene is listed for this step.
(3) dUTP <=> dUMP. dUTP + H2O <=> dUMP + Diphosphate (R02100, EC 3.6.1.23). Catalysed by dUTP diphosphatase: M5005_Spy0199.
(4) dUMP <=> dTMP. dUMP + 5,10-Methylenetetrahydrofolate <=> Dihydrofolate + dTMP (R02101, EC 2.1.1.45). Catalysed by thymidylate synthase: thyA (M5005_Spy0688).
(5) dTMP <=> dTDP. ATP + dTMP <=> ADP + dTDP (R02094, EC 2.7.4.9). Catalysed by dTMP kinase: tmk (M5005_Spy0330).
(6) dTDP <=> dTTP. Reaction R02093. No gene is listed for this step.

Reaction sequence 26 (genes listed for only part of it):
(1) IMP <=> N6-(1,2-Dicarboxyethyl)-AMP. GTP + IMP + L-Aspartate <=> GDP + Orthophosphate + N6-(1,2-Dicarboxyethyl)-AMP (R01135, EC 6.3.4.4). Catalysed by adenylosuccinate synthase: purA (M5005_Spy0136).
(2) N6-(1,2-Dicarboxyethyl)-AMP <=> AMP. N6-(1,2-Dicarboxyethyl)-AMP <=> Fumarate + AMP (R01083, EC 4.3.2.2). Catalysed by adenylosuccinate lyase: purB.
(3) AMP <=> ADP. ATP + AMP <=> 2 ADP (R00127, EC 2.7.4.3). Catalysed by adenylate kinase: adk (M5005_Spy0065).
(4) ADP <=> ATP. Reaction R00331. No gene is listed for this step.

Reaction sequence 27 (genes listed for only part of it):
(1) UMP <=> UDP. ATP + UMP <=> ADP + UDP (R00158, EC 2.7.4.22). Catalysed by uridylate kinase: pyrH (M5005_Spy0377).
(2) UDP <=> UTP. Reaction R00156. No gene is listed for this step.
(3) UTP <=> CTP. ATP + UTP + Ammonia <=> ADP + Orthophosphate + CTP (R00571, EC 6.3.4.2). Catalysed by CTP synthase: pyrG (M5005_Spy1610). Alternatively: ATP + UTP + L-Glutamine + H2O <=> ADP + Orthophosphate + CTP + L-Glutamate (R00573, EC 6.3.4.2). Catalysed by CTP synthase: pyrG.
(4) CTP <=> CDP. Reaction R00570. No gene is listed for this step.

Reaction sequence 28 (genes listed for only part of it):
(1) L-Aspartate <=> Iminoaspartate. Reaction R00481 or R07410 or R07407. No gene is listed for this step.
(2) Iminoaspartate <=> Quinolinate. Reaction R04292. No gene is listed for this step.
(3) Quinolinate <=> Nicotinate D-ribonucleotide. Nicotinate D-ribonucleotide + Diphosphate + CO2 <=> Quinolinate + 5-Phospho-alpha-D-ribose 1-diphosphate (R03348, EC 2.4.2.19). Catalysed by nicotinate-nucleotide pyrophosphorylase (carboxylating): nadC (M5005_Spy0170).
(4) Nicotinate D-ribonucleotide <=> Deamino-NAD+. ATP + Nicotinate D-ribonucleotide <=> Diphosphate + Deamino-NAD+ (R03005, EC 2.7.7.18). Catalysed by nicotinate-nucleotide adenylyltransferase: nadD (M5005_Spy0263).
(5) Deamino-NAD+ <=> NAD+. ATP + Deamino-NAD+ + Ammonia <=> AMP + Diphosphate + NAD+ (R00189, EC 6.3.1.5). Catalysed by NAD+ synthase: M5005_Spy1357.

Reaction sequence 29 (genes listed for only part of it):
(1) L-Methionine <=> S-Adenosyl-L-methionine. Orthophosphate + Diphosphate + S-Adenosyl-L-methionine <=> ATP + L-Methionine + H2O (R00177, EC 2.5.1.6). Catalysed by S-adenosylmethionine synthetase: metK1 (M5005_Spy0445), metK2 (M5005_Spy1108).
(2) S-Adenosyl-L-methionine <=> S-Adenosyl-L-homocysteine. Reaction R10404. No gene is listed for this step.
(3) S-Adenosyl-L-homocysteine <=> S-Ribosyl-L-homocysteine. S-Adenosyl-L-homocysteine + H2O <=> S-Ribosyl-L-homocysteine + Adenine (R00194, EC 3.2.2.9). Catalysed by adenosylhomocysteine nucleosidase: pfs (M5005_Spy0365).
(4) S-Ribosyl-L-homocysteine <=> L-Homocysteine. S-Ribosyl-L-homocysteine <=> (S)-4,5-Dihydroxypentane-2,3-dione + L-Homocysteine (R01291, EC 4.4.1.21). Catalysed by S-ribosylhomocysteine lyase: luxS (M5005_Spy1349).
(5) L-Homocysteine <=> L-Cystathionine. Reaction R10305. No gene is listed for this step.
(6) L-Cystathionine <=> L-Cysteine. Reaction R01001. No gene is listed for this step.

Reaction sequence 30 (genes listed for only part of it):
(1) Ammonia <=> L-Glutamine. ATP + L-Glutamate + Ammonia <=> ADP + Orthophosphate + L-Glutamine (R00253, EC 6.3.1.2). Catalysed by glutamine synthetase: glnA (M5005_Spy1596).
(2) L-Glutamine <=> Carbamoyl phosphate. Reaction R00575 (carB, carA), as in step 1 of reaction sequence 19.
(3) Carbamoyl phosphate <=> L-Citrulline. Carbamoyl phosphate + L-Ornithine <=> Orthophosphate + L-Citrulline (R01398, EC 2.1.3.3). Catalysed by ornithine carbamoyltransferase: arcB (M5005_Spy1273).
(4) L-Citrulline <=> N-(L-Arginino)succinate. Reaction R01954. No gene is listed for this step.
(5) N-(L-Arginino)succinate <=> L-Arginine. Reaction R01086. No gene is listed for this step.
(6) L-Arginine <=> CO2 + Ammonia. Reaction R13308. No gene is listed for this step.

Reaction sequence 31:
(1) Starch <=> D-Glucose 1-phosphate. Starch + Orthophosphate <=> Amylose + D-Glucose 1-phosphate (R02111, EC 2.4.1.1). Catalysed by glycogen phosphorylase: glgP (M5005_Spy1055); 4-alpha-glucanotransferase: malM (M5005_Spy1056).
(2) D-Glucose 1-phosphate <=> D-Glucose 6-phosphate (R08639, EC 5.4.2.2). Catalysed by phosphoglucomutase: pgmA, M5005_Spy1235.

Reaction sequence 32 (genes listed for only part of it):
(1) GMP <=> Guanosine. GMP + H2O <=> Guanosine + Orthophosphate (R01227, EC 3.1.3.5). Catalysed by 5'-nucleotidase: M5005_Spy0678.
(2) Guanosine <=> Guanine. Guanosine + Orthophosphate <=> Guanine + alpha-D-Ribose 1-phosphate (R02147, EC 2.4.2.1). Catalysed by purine-nucleoside phosphorylase: punA (M5005_Spy0698); purine-nucleoside phosphorylase: deoD2 (M5005_Spy0699).
(3) Guanine <=> Xanthine. Reaction R01676. No gene is listed for this step.
(4) Xanthine <=> Urate. Reaction R02103 or R02107. No gene is listed for this step.

Further reactions:
- 3-Oxohexanoyl-CoA <=> Butanoyl-CoA + Acetyl-CoA. Acetyl-CoA + Butanoyl-CoA <=> CoA + 3-Oxohexanoyl-CoA (R01177, EC 2.3.1.9). Catalysed by acetyl-CoA C-acetyltransferase: M5005_Spy0119, M5005_Spy0432, atoB.
- 3-Oxopropanoate <=> 3-Hydroxypropanoate. 3-Hydroxypropanoate + NADP+ <=> 3-Oxopropanoate + NADPH + H+ (R09289, EC 1.1.1.-). Catalysed by 3-hydroxy acid dehydrogenase / malonic semialdehyde reductase: M5005_Spy0852.
- Catechol <=> 2-Hydroxymuconate semialdehyde. Catechol + Oxygen <=> 2-Hydroxymuconate semialdehyde (R00816, EC 1.13.11.2). Catalysed by catechol 2,3-dioxygenase: M5005_Spy1787.
- 2-Hydroxymuconate <=> gamma-Oxalocrotonate (R03966, EC 5.3.2.6). Catalysed by 4-oxalocrotonate tautomerase: M5005_Spy0861.
- Acetaldehyde <=> Acetyl-CoA. Acetaldehyde + CoA + NAD+ <=> Acetyl-CoA + NADH + H+ (R00228, EC 1.2.1.10). Catalysed by acetaldehyde dehydrogenase / alcohol dehydrogenase: adh2 (M5005_Spy0039).
- 4-Methylcatechol <=> 2-Hydroxy-5-methyl-cis,cis-muconic semialdehyde. 4-Methylcatechol + Oxygen <=> 2-Hydroxy-5-methyl-cis,cis-muconic semialdehyde (R05295, EC 1.13.11.2). Catalysed by catechol 2,3-dioxygenase: M5005_Spy1787.
- 2-Hydroxy-5-methyl-cis,cis-muconate <=> 2-Oxo-5-methyl-cis-muconate (R05389, EC 5.3.2.6). Catalysed by 4-oxalocrotonate tautomerase: M5005_Spy0861.
- Phosphoenolpyruvate <=> Oxaloacetate. Orthophosphate + Oxaloacetate <=> H2O + Phosphoenolpyruvate + CO2 (R00345, EC 4.1.1.31). Catalysed by phosphoenolpyruvate carboxylase: ppc (M5005_Spy0505).
- D-Erythrose 4-phosphate + Glycerone phosphate <=> Sedoheptulose 1,7-bisphosphate. Sedoheptulose 1,7-bisphosphate <=> Glycerone phosphate + D-Erythrose 4-phosphate (R01829, EC 4.1.2.13). Catalysed by fructose-bisphosphate aldolase, class II: fba.
- 5'-Methylthioadenosine <=> 5-Methylthio-D-ribose. 5'-Methylthioadenosine + H2O <=> Adenine + 5-Methylthio-D-ribose (R01401, EC 3.2.2.9). Catalysed by adenosylhomocysteine nucleosidase: pfs.
- 3-Methyl-2-oxobutanoic acid <=> L-Valine. L-Valine + 2-Oxoglutarate <=> 3-Methyl-2-oxobutanoic acid + L-Glutamate (R01214, EC 2.6.1.42). Catalysed by branched-chain amino acid aminotransferase: bcaT (M5005_Spy0713).
- (S)-3-Methyl-2-oxopentanoic acid <=> L-Isoleucine. L-Isoleucine + 2-Oxoglutarate <=> (S)-3-Methyl-2-oxopentanoic acid + L-Glutamate (R02199, EC 2.6.1.42). Catalysed by branched-chain amino acid aminotransferase: bcaT.
- 5-Oxopentanoate <=> Glutarate. 5-Oxopentanoate + NAD+ + H2O <=> Glutarate + NADH + H+ (R02401, EC 1.2.1.20). Catalysed by succinate-semialdehyde dehydrogenase / glutarate-semialdehyde dehydrogenase: gabD (M5005_Spy0790).
- D-Glycerate <=> 2-Phospho-D-glycerate. D-Glycerate + ATP <=> 2-Phospho-D-glycerate + ADP (R08572, EC 2.7.1.165). Catalysed by glycerate 2-kinase: M5005_Spy1620.
- alpha-D-Glucose 6-phosphate <=> beta-D-Glucose 6-phosphate (R02739, EC 5.3.1.9). Catalysed by glucose-6-phosphate isomerase: pgi.
- L-Glutamate <=> L-Glutamyl-tRNA(Glu). tRNA(Glu) + L-Glutamate + ATP <=> L-Glutamyl-tRNA(Glu) + Diphosphate + AMP (R05578, EC 6.1.1.24). Catalysed by nondiscriminating glutamyl-tRNA synthetase: gltX (M5005_Spy0203).
- Glycine <=> Ammonia. Glycine + Tetrahydrofolate + NAD+ <=> 5,10-Methylenetetrahydrofolate + Ammonia + CO2 + NADH + H+ (R01221, EC 1.4.1.27). Catalysed by dihydrolipoyl dehydrogenase: acoL (M5005_Spy0755).
- Uridine <=> alpha-D-Ribose 1-phosphate. Uridine + Orthophosphate <=> Uracil + alpha-D-Ribose 1-phosphate (R01876, EC 2.4.2.3). Catalysed by uridine phosphorylase: udp (M5005_Spy1587).
- 5-Amino-6-(5'-phospho-D-ribitylamino)uracil <=> 5-Amino-6-(1-D-ribitylamino)uracil. 5-Amino-6-(5'-phospho-D-ribitylamino)uracil + H2O <=> 5-Amino-6-(1-D-ribitylamino)uracil + Orthophosphate (R07280, EC 3.1.3.104). Catalysed by 5-amino-6-(5-phospho-D-ribitylamino)uracil phosphatase: M5005_Spy1478.
- Riboflavin <=> FMN. ATP + Riboflavin <=> ADP + FMN (R00549, EC 2.7.1.26). Catalysed by riboflavin kinase / FMN adenylyltransferase: mreA (M5005_Spy0960).
- FMN <=> FAD. ATP + FMN <=> Diphosphate + FAD (R00161, EC 2.7.7.2). Catalysed by riboflavin kinase / FMN adenylyltransferase: mreA.
- Adenylyl-[sulfur-carrier protein] <=> Thiocarboxy-[sulfur-carrier protein]. [Enzyme]-S-sulfanylcysteine + Adenylyl-[sulfur-carrier protein] + Reduced acceptor <=> AMP + Thiocarboxy-[sulfur-carrier protein] + [Enzyme]-cysteine + Acceptor (R07461, EC 2.8.1.4). Catalysed by tRNA uracil 4-sulfurtransferase: thiI (M5005_Spy0631).
- UDP-glucose <=> UDP-glucuronate. UDP-glucose + H2O + 2 NAD+ <=> UDP-glucuronate + 2 NADH + 2 H+ (R00286, EC 1.1.1.22). Catalysed by UDPglucose 6-dehydrogenase: M5005_Spy0449, hasB (M5005_Spy1852).
- L-Cystathionine <=> L-Homocysteine. L-Cystathionine + H2O <=> L-Homocysteine + Ammonia + Pyruvate (R01286, EC 4.4.1.13). Catalysed by cysteine-S-conjugate beta-lyase: metB (M5005_Spy0146).
- L-Leucine <=> 4-Methyl-2-oxopentanoate. L-Leucine + 2-Oxoglutarate <=> 4-Methyl-2-oxopentanoate + L-Glutamate (R01090, EC 2.6.1.42). Catalysed by branched-chain amino acid aminotransferase: bcaT.
- Enzyme N6-(dihydrolipoyl)lysine <=> Enzyme N6-(lipoyl)lysine. Enzyme N6-(dihydrolipoyl)lysine + NAD+ <=> Enzyme N6-(lipoyl)lysine + NADH + H+ (R07618, EC 1.8.1.4). Catalysed by dihydrolipoyl dehydrogenase: acoL.
- D-Fructose 6-phosphate <=> D-Mannose 6-phosphate. D-Mannose 6-phosphate <=> D-Fructose 6-phosphate (R00772, EC 5.3.1.8). Catalysed by mannose-6-phosphate isomerase: pmi (M5005_Spy1538).
- Pyruvate <=> L-Alanine. L-Alanine + 2-Oxoglutarate <=> Pyruvate + L-Glutamate (R00258, EC 2.6.1.2). Catalysed by alanine-synthesizing transaminase: M5005_Spy1513.
- Anthraniloyl-CoA <=> 2-Methylquinolin-4-ol. Anthraniloyl-CoA + 2 Malonyl-CoA <=> 2-Methylquinolin-4-ol + 3 CO2 + 3 CoA (R12049, EC 2.3.1.-). Catalysed by acyl carrier protein: acpP.2 (M5005_Spy0021), acpP (M5005_Spy1493).
- 2-Dehydropantoate <=> (R)-Pantoate. (R)-Pantoate + NADP+ <=> 2-Dehydropantoate + NADPH + H+ (R02472, EC 1.1.1.169). Catalysed by 2-dehydropantoate 2-reductase: apbA (M5005_Spy0659).
- D-Glyceraldehyde 3-phosphate <=> 3-Phospho-D-glycerate. D-Glyceraldehyde 3-phosphate + NADP+ + H2O <=> 3-Phospho-D-glycerate + NADPH + H+ (R01058, EC 1.2.1.9). Catalysed by glyceraldehyde-3-phosphate dehydrogenase (NADP+): gapN (M5005_Spy1119).
- IMP <=> Inosine. IMP + H2O <=> Inosine + Orthophosphate (R01126, EC 3.1.3.5). Catalysed by 5'-nucleotidase: M5005_Spy0678.
- AMP <=> Adenosine. AMP + H2O <=> Adenosine + Orthophosphate (R00183, EC 3.1.3.5). Catalysed by 5'-nucleotidase: M5005_Spy0678.
- Inosine <=> Hypoxanthine. Inosine + Orthophosphate <=> Hypoxanthine + alpha-D-Ribose 1-phosphate (R01863, EC 2.4.2.1). Catalysed by purine-nucleoside phosphorylase: punA; purine-nucleoside phosphorylase: deoD2.
- Thiamin monophosphate <=> Thiamine. Thiamin monophosphate + H2O <=> Thiamine + Orthophosphate (R02135, EC 3.1.3.100). Catalysed by ribosome biogenesis GTPase / thiamine phosphate phosphatase: M5005_Spy0223.
- Thiamine <=> Thiamin diphosphate. ATP + Thiamine <=> AMP + Thiamin diphosphate (R00619, EC 2.7.6.2). Catalysed by thiamine pyrophosphokinase: M5005_Spy0225.
- Coenzyme F420-0 <=> Coenzyme F420-1. Coenzyme F420-0 + GTP + L-Glutamate <=> Coenzyme F420-1 + GDP + Orthophosphate (R09399, EC 6.3.2.31). Catalysed by coenzyme F420-0:L-glutamate ligase / coenzyme F420-1:gamma-L-glutamate ligase: M5005_Spy0443.
- Coenzyme F420-1 <=> Coenzyme F420. Coenzyme F420-1 + GTP + L-Glutamate <=> Coenzyme F420 + GDP + Orthophosphate (R09400, EC 6.3.2.34). Catalysed by coenzyme F420-0:L-glutamate ligase / coenzyme F420-1:gamma-L-glutamate ligase: M5005_Spy0443.
- Chorismate <=> Anthranilate. Chorismate + Ammonia <=> Anthranilate + Pyruvate + H2O (R00985, EC 4.1.3.27). Catalysed by anthranilate synthase component II: trpG (M5005_Spy1698).
- Chorismate <=> Anthranilate. Chorismate + L-Glutamine <=> Anthranilate + Pyruvate + L-Glutamate (R00986, EC 4.1.3.27). Catalysed by anthranilate synthase component II: trpG.
- (GalNAc)2 (GlcA)1 (S)1 <=> DWA-2. G13043 + H2O <=> DWA-2 + N-Acetylgalactosamine (R07824, EC 3.2.1.35). Catalysed by hyaluronoglucosaminidase: hyl (M5005_Spy1314).
- Acetoacetate <=> (R)-3-Hydroxybutanoate. (R)-3-Hydroxybutanoate + NAD+ <=> Acetoacetate + NADH + H+ (R01361, EC 1.1.1.30). Catalysed by 3-hydroxybutyrate dehydrogenase: M5005_Spy1347.
- L-Serine <=> Pyruvate. L-Serine <=> Pyruvate + Ammonia (R00220, EC 4.3.1.17). Catalysed by L-serine dehydratase: sdhB (M5005_Spy1841), sdhA (M5005_Spy1842).
- Decaprenol phosphate + UDP-N-acetyl-D-glucosamine <=> GlcNAc-pyrophosphoryldecaprenol. UDP-N-acetyl-D-glucosamine + Decaprenol phosphate <=> UMP + GlcNAc-pyrophosphoryldecaprenol (R12075, EC 2.7.8.35). Catalysed by UDP-GlcNAc:undecaprenyl-phosphate/decaprenyl-phosphate GlcNAc-1-phosphate transferase: M5005_Spy0240.
- S-Adenosyl-L-methionine <=> S-Adenosyl-L-homocysteine. S-Adenosyl-L-methionine + DNA cytosine <=> S-Adenosyl-L-homocysteine + 5-Methylcytosine in DNA (R04858, EC 2.1.1.37). Catalysed by DNA (cytosine-5)-methyltransferase 1: M5005_Spy0800.
- 1D-myo-Inositol 3-phosphate <=> myo-Inositol. 1D-myo-Inositol 3-phosphate + H2O <=> myo-Inositol + Orthophosphate (R01187, EC 3.1.3.25). Catalysed by myo-inositol-1(or 4)-monophosphatase: M5005_Spy0957.
- Dihydrolipoylprotein <=> Lipoylprotein. Dihydrolipoylprotein + NAD+ <=> Lipoylprotein + NADH + H+ (R03815, EC 1.8.1.4). Catalysed by dihydrolipoyl dehydrogenase: acoL.
- 1-Acyl-sn-glycerol 3-phosphate <=> Phosphatidate. Phosphatidate + CoA <=> 1-Acyl-sn-glycerol 3-phosphate + Acyl-CoA (R02241, EC 2.3.1.51). Catalysed by 1-acyl-sn-glycerol-3-phosphate acyltransferase: M5005_Spy1149.
- (S)-1-Pyrroline-5-carboxylate <=> L-Proline. L-Proline + NAD+ <=> (S)-1-Pyrroline-5-carboxylate + NADH + H+ (R01248, EC 1.5.1.2). Catalysed by pyrroline-5-carboxylate reductase: proC.
- Chorismate <=> Prephenate (R01715, EC 5.4.99.5). Catalysed by chorismate mutase: M5005_Spy0549.
- Succinate semialdehyde <=> Succinate. Succinate semialdehyde + NAD+ + H2O <=> Succinate + NADH + H+ (R00713, EC 1.2.1.16). Catalysed by succinate-semialdehyde dehydrogenase / glutarate-semialdehyde dehydrogenase: gabD.
- Succinate semialdehyde <=> Succinate. Succinate semialdehyde + NADP+ + H2O <=> Succinate + NADPH + H+ (R00714, EC 1.2.1.16, 1.2.1.79). Catalysed by succinate-semialdehyde dehydrogenase / glutarate-semialdehyde dehydrogenase: gabD.
- Phosphatidate <=> CDP-diacylglycerol. CTP + Phosphatidate <=> Diphosphate + CDP-diacylglycerol (R01799, EC 2.7.7.41). Catalysed by phosphatidate cytidylyltransferase: cdsA (M5005_Spy1675).

The pathway described above: Metabolic pathways - Streptococcus pyogenes MGAS5005 (serotype M1)
KEGG pathway spz01100
